One subsystem of Model Exported from COBRA Toolbox (WalhoutLab/eFPA), a genome-scale metabolic model of an organism or community that the file does not name: 17 reactions and 8 genes.

reaction | equation | compartment | EC | gene rule | PMID
RC02235 | NADH + Folate <=> NAD+ + 7,8-Dihydrofolate | cytoplasm | 1.5.1.3 | dhfr-1 | -
RC00936 | H+ + NADH + 7,8-Dihydrofolate <=> NAD+ + 5,6,7,8-Tetrahydrofolate | cytoplasm | 1.5.1.3 | dhfr-1 | -
RC00939 | H+ + NADPH + 7,8-Dihydrofolate <=> NADP+ + 5,6,7,8-Tetrahydrofolate | cytoplasm | 1.5.1.3 | dhfr-1 | -
RC00943 | ATP + Formate + 5,6,7,8-Tetrahydrofolate <=> ADP + Phosphate + 10-Formyltetrahydrofolate | cytoplasm | 6.3.4.3 | K07E3.4 | -
RC01655 | H2O + 5,10-Methenyltetrahydrofolate <=> H+ + 10-Formyltetrahydrofolate | cytoplasm | 3.5.4.9 | K07E3.4 or dao-3 | -
RC00941 | H2O + NADP+ + 10-Formyltetrahydrofolate => H+ + CO2 + NADPH + 5,6,7,8-Tetrahydrofolate | cytoplasm | 1.5.1.6 | alh-3 | -
RC04326 | H2O + 5,10-Methenyltetrahydrofolate + N1-(5-Phospho-D-ribosyl)glycinamide <=> 2 H+ + 5,6,7,8-Tetrahydrofolate + N2-Formyl-N1-(5-phospho-D-ribosyl)glycinamide | cytoplasm | 2.1.2.2 | F38B6.4 | -
RC02236 | NADPH + Folate <=> NADP+ + 7,8-Dihydrofolate | cytoplasm | 1.5.1.3 | dhfr-1 | -
RM01220 | NADP+ + 5,10-Methylenetetrahydrofolate <=> NADPH + 5,10-Methenyltetrahydrofolate | mitochondrion | 1.5.1.5 | K07E3.4 | -
RM01655 | H2O + 5,10-Methenyltetrahydrofolate <=> H+ + 10-Formyltetrahydrofolate | mitochondrion | 3.5.4.9 | K07E3.4 or dao-3 | -
RM00943 | ATP + 5,6,7,8-Tetrahydrofolate + Formate <=> ADP + Phosphate + 10-Formyltetrahydrofolate | mitochondrion | 6.3.4.3 | K07E3.4 | -
RM02300 | H2O + 5,10-Methenyltetrahydrofolate => H+ + 5-Formyltetrahydrofolate | mitochondrion | 2.1.2.10 | gcst-1 | -
RM02301 | ATP + 5-Formyltetrahydrofolate => ADP + Phosphate + 5,10-Methenyltetrahydrofolate | mitochondrion | 6.3.3.2 | Y106G6E.4 | -
RC01220 | NADP+ + 5,10-Methylenetetrahydrofolate <=> NADPH + 5,10-Methenyltetrahydrofolate | cytoplasm | 1.5.1.5 | K07E3.4 | -
RC01218 | NAD+ + 5,10-Methylenetetrahydrofolate <=> NADH + 5,10-Methenyltetrahydrofolate | cytoplasm | 1.5.1.15 | dao-3 | -
RC01224 | 2 H+ + NADPH + 5,10-Methylenetetrahydrofolate <=> NADP+ + 5-Methyltetrahydrofolate | cytoplasm | 1.5.1.20 | mthf-1 | -
RC07168 | 2 H+ + NADH + 5,10-Methylenetetrahydrofolate <=> NAD+ + 5-Methyltetrahydrofolate | cytoplasm | 1.5.1.20 | mthf-1 | -

Subsystem: One carbon pool by folate